iML1515_RBA (SchubertP/DeleteriousGenes): Reactions with no subsystem (part 27 of 91)
Organism: Escherichia coli str. K-12 substr. MG1655
5462 reactions and 1613 genes.

- 0.001 N-Formylmethionyl-tRNA [cytosol] + 0.529 GTP [cytosol] + 0.795 H2O [cytosol] + 0.021 L-Alanyl-tRNA(Ala) [cytosol] + 0.001 L-Cysteinyl-tRNA(Cys) [cytosol] + 0.008 L-Aspartyl-tRNA(Asp) [cytosol] + 0.004 L-Glutamyl-tRNA(Glu) [cytosol] + 0.018 L-Phenylalanyl-tRNA(Phe) [cytosol] + 0.017 Glycyl-tRNA(Gly) [cytosol] + 0.002 L-Histidyl-tRNA(His) [cytosol] + 0.021 L-Isoleucyl-tRNA(Ile) [cytosol] + 0.01 L-Lysine-tRNA (Lys) [cytosol] + 0.038 L-Leucyl-tRNA(Leu) [cytosol] + 0.014 L-Methionyl-tRNA (Met) [cytosol] + 0.007 L-Asparaginyl-tRNA(Asn) [cytosol] + 0.009 L-Prolyl-tRNA(Pro) [cytosol] + 0.005 L-Glutaminyl-tRNA(Gln) [cytosol] + 0.01 L-Arginyl-tRNA(Arg) [cytosol] + 0.024 L-Seryl-tRNA(Ser) [cytosol] + 0.015 L-Threonyl-tRNA(Thr) [cytosol] + 0.027 L-Valyl-tRNA(Val) [cytosol] + 0.004 L-Tryptophanyl-tRNA(Trp) [cytosol] + 0.009 L-Tyrosyl-tRNA(Tyr) [cytosol] + 0.264 ATP [cytosol] => 0.015 TRNA(Met) [cytosol] + 0.001 L-Methionine [cytosol] + 0.001 Formate [cytosol] + 0.529 GDP [cytosol] + 0.793 Phosphate [cytosol] + 1.058 H+ [cytosol] + 0.021 TRNA(Ala) [cytosol] + 0.001 TRNA(Cys) [cytosol] + 0.008 TRNA(Asp) [cytosol] + 0.004 TRNA (Glu) [cytosol] + 0.018 TRNA(Phe) [cytosol] + 0.017 TRNA(Gly) [cytosol] + 0.002 TRNA(His) [cytosol] + 0.021 TRNA(Ile) [cytosol] + 0.01 TRNA(Lys) [cytosol] + 0.038 TRNA(Leu) [cytosol] + 0.007 TRNA Asn C10H17O10PR2 [cytosol] + 0.009 TRNA(Pro) [cytosol] + 0.005 TRNA(Gln) [cytosol] + 0.01 TRNA(Arg) [cytosol] + 0.024 TRNA(Ser) [cytosol] + 0.015 TRNA(Thr) [cytosol] + 0.027 TRNA(Val) [cytosol] + 0.004 TRNA(Trp) [cytosol] + 0.009 TRNA(Tyr) [cytosol] + 0.264 capacity pm_translation [cytosol] + 0.264 ADP [cytosol] + 0.0264 capacity pm_folding [cytosol] + macromolecule b1124 (P0AFK6) [inner membrane]. production reaction for b1124 (µmol), no gene assigned.
- 0.001 N-Formylmethionyl-tRNA [cytosol] + 0.551 GTP [cytosol] + 0.828 H2O [cytosol] + 0.016 L-Alanyl-tRNA(Ala) [cytosol] + 0.002 L-Cysteinyl-tRNA(Cys) [cytosol] + 0.009 L-Aspartyl-tRNA(Asp) [cytosol] + 0.006 L-Glutamyl-tRNA(Glu) [cytosol] + 0.018 L-Phenylalanyl-tRNA(Phe) [cytosol] + 0.016 Glycyl-tRNA(Gly) [cytosol] + 0.002 L-Histidyl-tRNA(His) [cytosol] + 0.027 L-Isoleucyl-tRNA(Ile) [cytosol] + 0.012 L-Lysine-tRNA (Lys) [cytosol] + 0.055 L-Leucyl-tRNA(Leu) [cytosol] + 0.013 L-Methionyl-tRNA (Met) [cytosol] + 0.009 L-Asparaginyl-tRNA(Asn) [cytosol] + 0.015 L-Prolyl-tRNA(Pro) [cytosol] + 0.002 L-Glutaminyl-tRNA(Gln) [cytosol] + 0.01 L-Arginyl-tRNA(Arg) [cytosol] + 0.012 L-Seryl-tRNA(Ser) [cytosol] + 0.015 L-Threonyl-tRNA(Thr) [cytosol] + 0.021 L-Valyl-tRNA(Val) [cytosol] + 0.006 L-Tryptophanyl-tRNA(Trp) [cytosol] + 0.009 L-Tyrosyl-tRNA(Tyr) [cytosol] + 0.275 ATP [cytosol] => 0.014 TRNA(Met) [cytosol] + 0.001 L-Methionine [cytosol] + 0.001 Formate [cytosol] + 0.551 GDP [cytosol] + 0.826 Phosphate [cytosol] + 1.102 H+ [cytosol] + 0.016 TRNA(Ala) [cytosol] + 0.002 TRNA(Cys) [cytosol] + 0.009 TRNA(Asp) [cytosol] + 0.006 TRNA (Glu) [cytosol] + 0.018 TRNA(Phe) [cytosol] + 0.016 TRNA(Gly) [cytosol] + 0.002 TRNA(His) [cytosol] + 0.027 TRNA(Ile) [cytosol] + 0.012 TRNA(Lys) [cytosol] + 0.055 TRNA(Leu) [cytosol] + 0.009 TRNA Asn C10H17O10PR2 [cytosol] + 0.015 TRNA(Pro) [cytosol] + 0.002 TRNA(Gln) [cytosol] + 0.01 TRNA(Arg) [cytosol] + 0.012 TRNA(Ser) [cytosol] + 0.015 TRNA(Thr) [cytosol] + 0.021 TRNA(Val) [cytosol] + 0.006 TRNA(Trp) [cytosol] + 0.009 TRNA(Tyr) [cytosol] + 0.275 capacity pm_translation [cytosol] + 0.275 ADP [cytosol] + 0.0275 capacity pm_folding [cytosol] + macromolecule b1125 (P0AFK4) [inner membrane]. production reaction for b1125 (µmol), no gene assigned.
- 0.001 N-Formylmethionyl-tRNA [cytosol] + 0.757 GTP [cytosol] + 1.137 H2O [cytosol] + 0.022 L-Alanyl-tRNA(Ala) [cytosol] + 0.003 L-Cysteinyl-tRNA(Cys) [cytosol] + 0.021 L-Aspartyl-tRNA(Asp) [cytosol] + 0.037 L-Glutamyl-tRNA(Glu) [cytosol] + 0.016 L-Phenylalanyl-tRNA(Phe) [cytosol] + 0.023 Glycyl-tRNA(Gly) [cytosol] + 0.008 L-Histidyl-tRNA(His) [cytosol] + 0.019 L-Isoleucyl-tRNA(Ile) [cytosol] + 0.019 L-Lysine-tRNA (Lys) [cytosol] + 0.04 L-Leucyl-tRNA(Leu) [cytosol] + 0.014 L-Methionyl-tRNA (Met) [cytosol] + 0.021 L-Asparaginyl-tRNA(Asn) [cytosol] + 0.015 L-Prolyl-tRNA(Pro) [cytosol] + 0.02 L-Glutaminyl-tRNA(Gln) [cytosol] + 0.025 L-Arginyl-tRNA(Arg) [cytosol] + 0.015 L-Seryl-tRNA(Ser) [cytosol] + 0.017 L-Threonyl-tRNA(Thr) [cytosol] + 0.034 L-Valyl-tRNA(Val) [cytosol] + 0.002 L-Tryptophanyl-tRNA(Trp) [cytosol] + 0.007 L-Tyrosyl-tRNA(Tyr) [cytosol] + 0.378 ATP [cytosol] => 0.015 TRNA(Met) [cytosol] + 0.001 L-Methionine [cytosol] + 0.001 Formate [cytosol] + 0.757 GDP [cytosol] + 1.135 Phosphate [cytosol] + 1.514 H+ [cytosol] + 0.022 TRNA(Ala) [cytosol] + 0.003 TRNA(Cys) [cytosol] + 0.021 TRNA(Asp) [cytosol] + 0.037 TRNA (Glu) [cytosol] + 0.016 TRNA(Phe) [cytosol] + 0.023 TRNA(Gly) [cytosol] + 0.008 TRNA(His) [cytosol] + 0.019 TRNA(Ile) [cytosol] + 0.019 TRNA(Lys) [cytosol] + 0.04 TRNA(Leu) [cytosol] + 0.021 TRNA Asn C10H17O10PR2 [cytosol] + 0.015 TRNA(Pro) [cytosol] + 0.02 TRNA(Gln) [cytosol] + 0.025 TRNA(Arg) [cytosol] + 0.015 TRNA(Ser) [cytosol] + 0.017 TRNA(Thr) [cytosol] + 0.034 TRNA(Val) [cytosol] + 0.002 TRNA(Trp) [cytosol] + 0.007 TRNA(Tyr) [cytosol] + 0.378 capacity pm_translation [cytosol] + 0.378 ADP [cytosol] + 0.0378 capacity pm_folding [cytosol] + macromolecule b1126 (P69874) [inner membrane]. production reaction for b1126 (µmol), no gene assigned.
- 0.001 N-Formylmethionyl-tRNA + 0.913 GTP + 1.371 H2O + 0.043 L-Alanyl-tRNA(Ala) + 0.002 L-Cysteinyl-tRNA(Cys) + 0.026 L-Aspartyl-tRNA(Asp) + 0.037 L-Glutamyl-tRNA(Glu) + 0.015 L-Phenylalanyl-tRNA(Phe) + 0.026 Glycyl-tRNA(Gly) + 0.014 L-Histidyl-tRNA(His) + 0.033 L-Isoleucyl-tRNA(Ile) + 0.026 L-Lysine-tRNA (Lys) + 0.045 L-Leucyl-tRNA(Leu) + 0.009 L-Methionyl-tRNA (Met) + 0.019 L-Asparaginyl-tRNA(Asn) + 0.017 L-Prolyl-tRNA(Pro) + 0.017 L-Glutaminyl-tRNA(Gln) + 0.025 L-Arginyl-tRNA(Arg) + 0.023 L-Seryl-tRNA(Ser) + 0.022 L-Threonyl-tRNA(Thr) + 0.032 L-Valyl-tRNA(Val) + 0.007 L-Tryptophanyl-tRNA(Trp) + 0.018 L-Tyrosyl-tRNA(Tyr) + 0.456 ATP => 0.01 TRNA(Met) + 0.001 L-Methionine + 0.001 Formate + 0.913 GDP + 1.369 Phosphate + 1.826 H+ + 0.043 TRNA(Ala) + 0.002 TRNA(Cys) + 0.026 TRNA(Asp) + 0.037 TRNA (Glu) + 0.015 TRNA(Phe) + 0.026 TRNA(Gly) + 0.014 TRNA(His) + 0.033 TRNA(Ile) + 0.026 TRNA(Lys) + 0.045 TRNA(Leu) + 0.019 TRNA Asn C10H17O10PR2 + 0.017 TRNA(Pro) + 0.017 TRNA(Gln) + 0.025 TRNA(Arg) + 0.023 TRNA(Ser) + 0.022 TRNA(Thr) + 0.032 TRNA(Val) + 0.007 TRNA(Trp) + 0.018 TRNA(Tyr) + 0.456 capacity pm_translation + 0.456 ADP + 0.0456 capacity pm_folding + macromolecule b1131 (P0AB89) in the cytosol. production reaction for b1131 (µmol), no gene assigned.
- 4 macromolecule b1131 (P0AB89) [cytosol] + 230.94 fwd efficiency ADSL1r_enzyme [cytosol] + 207.846 rev efficiency ADSL1r_enzyme [cytosol] => 1.824 compartment density for c [cytosol] + 1.824 compartment density for cell [cell]. ADSL1r_enzyme concentration (µmol), encoded by purB.
- 4 macromolecule b1131 (P0AB89) [cytosol] + 230.94 fwd efficiency ADSL2r_enzyme [cytosol] + 41.5692 rev efficiency ADSL2r_enzyme [cytosol] => 1.824 compartment density for c [cytosol] + 1.824 compartment density for cell [cell]. ADSL2r_enzyme concentration (µmol), encoded by purB.
- 0.001 N-Formylmethionyl-tRNA + 0.307 GTP + 0.462 H2O + 0.014 L-Alanyl-tRNA(Ala) + 0.005 L-Cysteinyl-tRNA(Cys) + 0.006 L-Aspartyl-tRNA(Asp) + 0.015 L-Glutamyl-tRNA(Glu) + 0.008 L-Phenylalanyl-tRNA(Phe) + 0.007 Glycyl-tRNA(Gly) + 0.006 L-Histidyl-tRNA(His) + 0.011 L-Isoleucyl-tRNA(Ile) + 0.005 L-Lysine-tRNA (Lys) + 0.012 L-Leucyl-tRNA(Leu) + 0.003 L-Methionyl-tRNA (Met) + 0.004 L-Asparaginyl-tRNA(Asn) + 0.01 L-Prolyl-tRNA(Pro) + 0.009 L-Glutaminyl-tRNA(Gln) + 0.007 L-Arginyl-tRNA(Arg) + 0.007 L-Seryl-tRNA(Ser) + 0.007 L-Threonyl-tRNA(Thr) + 0.01 L-Valyl-tRNA(Val) + 0.005 L-Tryptophanyl-tRNA(Trp) + 0.002 L-Tyrosyl-tRNA(Tyr) + 0.001 Magnesium + 0.153 ATP => 0.004 TRNA(Met) + 0.001 L-Methionine + 0.001 Formate + 0.307 GDP + 0.46 Phosphate + 0.614 H+ + 0.014 TRNA(Ala) + 0.005 TRNA(Cys) + 0.006 TRNA(Asp) + 0.015 TRNA (Glu) + 0.008 TRNA(Phe) + 0.007 TRNA(Gly) + 0.006 TRNA(His) + 0.011 TRNA(Ile) + 0.005 TRNA(Lys) + 0.012 TRNA(Leu) + 0.004 TRNA Asn C10H17O10PR2 + 0.01 TRNA(Pro) + 0.009 TRNA(Gln) + 0.007 TRNA(Arg) + 0.007 TRNA(Ser) + 0.007 TRNA(Thr) + 0.01 TRNA(Val) + 0.005 TRNA(Trp) + 0.002 TRNA(Tyr) + 0.153 capacity pm_translation + 0.153 ADP + 0.0153 capacity pm_folding + macromolecule b1134 (P0AEI6) in the cytosol. production reaction for b1134 (µmol), no gene assigned.
- macromolecule b1134 (P0AEI6) [cytosol] + 11.8008 fwd efficiency TDP_enzyme [cytosol] => 0.153 compartment density for c [cytosol] + 0.153 compartment density for cell [cell]. TDP_enzyme concentration (µmol), encoded by nudJ.
- macromolecule b1134 (P0AEI6) [cytosol] + 1.83744 fwd efficiency 2MAHMP_iso2_enzyme [cytosol] => 0.153 compartment density for c [cytosol] + 0.153 compartment density for cell [cell]. 2MAHMP_iso2_enzyme concentration (µmol), encoded by nudJ.
- macromolecule b1134 (P0AEI6) [cytosol] + 11.6582 fwd efficiency NDP3_iso1_enzyme [cytosol] => 0.153 compartment density for c [cytosol] + 0.153 compartment density for cell [cell]. NDP3_iso1_enzyme concentration (µmol), encoded by nudJ.
- 0.001 N-Formylmethionyl-tRNA + 0.833 GTP + 1.251 H2O + 0.038 L-Alanyl-tRNA(Ala) + 0.006 L-Cysteinyl-tRNA(Cys) + 0.025 L-Aspartyl-tRNA(Asp) + 0.035 L-Glutamyl-tRNA(Glu) + 0.01 L-Phenylalanyl-tRNA(Phe) + 0.04 Glycyl-tRNA(Gly) + 0.005 L-Histidyl-tRNA(His) + 0.037 L-Isoleucyl-tRNA(Ile) + 0.031 L-Lysine-tRNA (Lys) + 0.031 L-Leucyl-tRNA(Leu) + 0.013 L-Methionyl-tRNA (Met) + 0.015 L-Asparaginyl-tRNA(Asn) + 0.02 L-Prolyl-tRNA(Pro) + 0.011 L-Glutaminyl-tRNA(Gln) + 0.017 L-Arginyl-tRNA(Arg) + 0.013 L-Seryl-tRNA(Ser) + 0.018 L-Threonyl-tRNA(Thr) + 0.03 L-Valyl-tRNA(Val) + 0.006 L-Tryptophanyl-tRNA(Trp) + 0.015 L-Tyrosyl-tRNA(Tyr) + 0.001 Magnesium + 0.416 ATP => 0.014 TRNA(Met) + 0.001 L-Methionine + 0.001 Formate + 0.833 GDP + 1.249 Phosphate + 1.666 H+ + 0.038 TRNA(Ala) + 0.006 TRNA(Cys) + 0.025 TRNA(Asp) + 0.035 TRNA (Glu) + 0.01 TRNA(Phe) + 0.04 TRNA(Gly) + 0.005 TRNA(His) + 0.037 TRNA(Ile) + 0.031 TRNA(Lys) + 0.031 TRNA(Leu) + 0.015 TRNA Asn C10H17O10PR2 + 0.02 TRNA(Pro) + 0.011 TRNA(Gln) + 0.017 TRNA(Arg) + 0.013 TRNA(Ser) + 0.018 TRNA(Thr) + 0.03 TRNA(Val) + 0.006 TRNA(Trp) + 0.015 TRNA(Tyr) + 0.416 capacity pm_translation + 0.416 ADP + 0.0416 capacity pm_folding + macromolecule b1136 (P08200) in the cytosol. production reaction for b1136 (µmol), no gene assigned.
- 2 macromolecule b1136 (P08200) [cytosol] + 9.52032 fwd efficiency ICDHyr_enzyme [cytosol] + 85.6829 rev efficiency ICDHyr_enzyme [cytosol] => 0.832 compartment density for c [cytosol] + 0.832 compartment density for cell [cell]. ICDHyr_enzyme concentration (µmol), encoded by icd.
- 0.001 N-Formylmethionyl-tRNA [cytosol] + 0.353 GTP [cytosol] + 0.531 H2O [cytosol] + 0.018 L-Alanyl-tRNA(Ala) [cytosol] + 0.006 L-Cysteinyl-tRNA(Cys) [cytosol] + 0.005 L-Aspartyl-tRNA(Asp) [cytosol] + 0.006 L-Glutamyl-tRNA(Glu) [cytosol] + 0.013 L-Phenylalanyl-tRNA(Phe) [cytosol] + 0.01 Glycyl-tRNA(Gly) [cytosol] + 0.002 L-Histidyl-tRNA(His) [cytosol] + 0.008 L-Isoleucyl-tRNA(Ile) [cytosol] + 0.006 L-Lysine-tRNA (Lys) [cytosol] + 0.028 L-Leucyl-tRNA(Leu) [cytosol] + 0.007 L-Methionyl-tRNA (Met) [cytosol] + 0.001 L-Asparaginyl-tRNA(Asn) [cytosol] + 0.01 L-Prolyl-tRNA(Pro) [cytosol] + 0.009 L-Glutaminyl-tRNA(Gln) [cytosol] + 0.009 L-Arginyl-tRNA(Arg) [cytosol] + 0.005 L-Seryl-tRNA(Ser) [cytosol] + 0.006 L-Threonyl-tRNA(Thr) [cytosol] + 0.014 L-Valyl-tRNA(Val) [cytosol] + 0.007 L-Tryptophanyl-tRNA(Trp) [cytosol] + 0.006 L-Tyrosyl-tRNA(Tyr) [cytosol] + 0.176 ATP [cytosol] => 0.008 TRNA(Met) [cytosol] + 0.001 L-Methionine [cytosol] + 0.001 Formate [cytosol] + 0.353 GDP [cytosol] + 0.529 Phosphate [cytosol] + 0.706 H+ [cytosol] + 0.018 TRNA(Ala) [cytosol] + 0.006 TRNA(Cys) [cytosol] + 0.005 TRNA(Asp) [cytosol] + 0.006 TRNA (Glu) [cytosol] + 0.013 TRNA(Phe) [cytosol] + 0.01 TRNA(Gly) [cytosol] + 0.002 TRNA(His) [cytosol] + 0.008 TRNA(Ile) [cytosol] + 0.006 TRNA(Lys) [cytosol] + 0.028 TRNA(Leu) [cytosol] + 0.001 TRNA Asn C10H17O10PR2 [cytosol] + 0.01 TRNA(Pro) [cytosol] + 0.009 TRNA(Gln) [cytosol] + 0.009 TRNA(Arg) [cytosol] + 0.005 TRNA(Ser) [cytosol] + 0.006 TRNA(Thr) [cytosol] + 0.014 TRNA(Val) [cytosol] + 0.007 TRNA(Trp) [cytosol] + 0.006 TRNA(Tyr) [cytosol] + 0.176 capacity pm_translation [cytosol] + 0.176 ADP [cytosol] + 0.0176 capacity pm_folding [cytosol] + macromolecule b1185 (P0A6M2) [inner membrane]. production reaction for b1185 (µmol), no gene assigned.
- macromolecule b1185 (P0A6M2) [inner membrane] + 15.84 fwd efficiency DSBAO1_enzyme [cytosol] => 0.176 compartment density for im [inner membrane] + 0.176 compartment density for cell [cell]. DSBAO1_enzyme concentration (µmol), encoded by dsbB.
- macromolecule b1185 (P0A6M2) [inner membrane] + 15.84 fwd efficiency DSBAO2_enzyme [cytosol] => 0.176 compartment density for im [inner membrane] + 0.176 compartment density for cell [cell]. DSBAO2_enzyme concentration (µmol), encoded by dsbB.
- 0.001 N-Formylmethionyl-tRNA [cytosol] + 1.027 GTP [cytosol] + 1.542 H2O [cytosol] + 0.05 L-Alanyl-tRNA(Ala) [cytosol] + 0.005 L-Cysteinyl-tRNA(Cys) [cytosol] + 0.014 L-Aspartyl-tRNA(Asp) [cytosol] + 0.023 L-Glutamyl-tRNA(Glu) [cytosol] + 0.035 L-Phenylalanyl-tRNA(Phe) [cytosol] + 0.033 Glycyl-tRNA(Gly) [cytosol] + 0.01 L-Histidyl-tRNA(His) [cytosol] + 0.038 L-Isoleucyl-tRNA(Ile) [cytosol] + 0.013 L-Lysine-tRNA (Lys) [cytosol] + 0.083 L-Leucyl-tRNA(Leu) [cytosol] + 0.017 L-Methionyl-tRNA (Met) [cytosol] + 0.01 L-Asparaginyl-tRNA(Asn) [cytosol] + 0.016 L-Prolyl-tRNA(Pro) [cytosol] + 0.019 L-Glutaminyl-tRNA(Gln) [cytosol] + 0.018 L-Arginyl-tRNA(Arg) [cytosol] + 0.03 L-Seryl-tRNA(Ser) [cytosol] + 0.03 L-Threonyl-tRNA(Thr) [cytosol] + 0.047 L-Valyl-tRNA(Val) [cytosol] + 0.01 L-Tryptophanyl-tRNA(Trp) [cytosol] + 0.012 L-Tyrosyl-tRNA(Tyr) [cytosol] + 0.513 ATP [cytosol] => 0.018 TRNA(Met) [cytosol] + 0.001 L-Methionine [cytosol] + 0.001 Formate [cytosol] + 1.027 GDP [cytosol] + 1.54 Phosphate [cytosol] + 2.054 H+ [cytosol] + 0.05 TRNA(Ala) [cytosol] + 0.005 TRNA(Cys) [cytosol] + 0.014 TRNA(Asp) [cytosol] + 0.023 TRNA (Glu) [cytosol] + 0.035 TRNA(Phe) [cytosol] + 0.033 TRNA(Gly) [cytosol] + 0.01 TRNA(His) [cytosol] + 0.038 TRNA(Ile) [cytosol] + 0.013 TRNA(Lys) [cytosol] + 0.083 TRNA(Leu) [cytosol] + 0.01 TRNA Asn C10H17O10PR2 [cytosol] + 0.016 TRNA(Pro) [cytosol] + 0.019 TRNA(Gln) [cytosol] + 0.018 TRNA(Arg) [cytosol] + 0.03 TRNA(Ser) [cytosol] + 0.03 TRNA(Thr) [cytosol] + 0.047 TRNA(Val) [cytosol] + 0.01 TRNA(Trp) [cytosol] + 0.012 TRNA(Tyr) [cytosol] + 0.513 capacity pm_translation [cytosol] + 0.513 ADP [cytosol] + 0.0513 capacity pm_folding [cytosol] + macromolecule b1186 (P0AFA7) [inner membrane]. production reaction for b1186 (µmol), no gene assigned.
- macromolecule b1186 (P0AFA7) [inner membrane] + 15.84 fwd efficiency NAt3_1p5pp_enzyme [cytosol] => 0.513 compartment density for im [inner membrane] + 0.513 compartment density for cell [cell]. NAt3_1p5pp_enzyme concentration (µmol), encoded by nhaB.
- 0.001 N-Formylmethionyl-tRNA + 0.865 GTP + 1.299 H2O + 0.041 L-Alanyl-tRNA(Ala) + 0.006 L-Cysteinyl-tRNA(Cys) + 0.02 L-Aspartyl-tRNA(Asp) + 0.026 L-Glutamyl-tRNA(Glu) + 0.012 L-Phenylalanyl-tRNA(Phe) + 0.042 Glycyl-tRNA(Gly) + 0.009 L-Histidyl-tRNA(His) + 0.018 L-Isoleucyl-tRNA(Ile) + 0.013 L-Lysine-tRNA (Lys) + 0.043 L-Leucyl-tRNA(Leu) + 0.013 L-Methionyl-tRNA (Met) + 0.013 L-Asparaginyl-tRNA(Asn) + 0.023 L-Prolyl-tRNA(Pro) + 0.022 L-Glutaminyl-tRNA(Gln) + 0.029 L-Arginyl-tRNA(Arg) + 0.019 L-Seryl-tRNA(Ser) + 0.029 L-Threonyl-tRNA(Thr) + 0.03 L-Valyl-tRNA(Val) + 0.008 L-Tryptophanyl-tRNA(Trp) + 0.016 L-Tyrosyl-tRNA(Tyr) + 0.001 FAD + 0.432 ATP => 0.014 TRNA(Met) + 0.001 L-Methionine + 0.001 Formate + 0.865 GDP + 1.297 Phosphate + 1.73 H+ + 0.041 TRNA(Ala) + 0.006 TRNA(Cys) + 0.02 TRNA(Asp) + 0.026 TRNA (Glu) + 0.012 TRNA(Phe) + 0.042 TRNA(Gly) + 0.009 TRNA(His) + 0.018 TRNA(Ile) + 0.013 TRNA(Lys) + 0.043 TRNA(Leu) + 0.013 TRNA Asn C10H17O10PR2 + 0.023 TRNA(Pro) + 0.022 TRNA(Gln) + 0.029 TRNA(Arg) + 0.019 TRNA(Ser) + 0.029 TRNA(Thr) + 0.03 TRNA(Val) + 0.008 TRNA(Trp) + 0.016 TRNA(Tyr) + 0.432 capacity pm_translation + 0.432 ADP + 0.0432 capacity pm_folding + macromolecule b1189 (P0A6J5) in the cytosol. production reaction for b1189 (µmol), no gene assigned.
- 2 macromolecule b1189 (P0A6J5) [cytosol] + 4.75085 fwd efficiency DAAD_enzyme [cytosol] => 0.864 compartment density for c [cytosol] + 0.864 compartment density for cell [cell]. DAAD_enzyme concentration (µmol), encoded by dadA.
- 0.001 N-Formylmethionyl-tRNA + 0.713 GTP + 1.071 H2O + 0.042 L-Alanyl-tRNA(Ala) + 0.004 L-Cysteinyl-tRNA(Cys) + 0.016 L-Aspartyl-tRNA(Asp) + 0.019 L-Glutamyl-tRNA(Glu) + 0.006 L-Phenylalanyl-tRNA(Phe) + 0.033 Glycyl-tRNA(Gly) + 0.01 L-Histidyl-tRNA(His) + 0.021 L-Isoleucyl-tRNA(Ile) + 0.009 L-Lysine-tRNA (Lys) + 0.035 L-Leucyl-tRNA(Leu) + 0.012 L-Methionyl-tRNA (Met) + 0.01 L-Asparaginyl-tRNA(Asn) + 0.016 L-Prolyl-tRNA(Pro) + 0.016 L-Glutaminyl-tRNA(Gln) + 0.024 L-Arginyl-tRNA(Arg) + 0.016 L-Seryl-tRNA(Ser) + 0.022 L-Threonyl-tRNA(Thr) + 0.027 L-Valyl-tRNA(Val) + 0.009 L-Tryptophanyl-tRNA(Trp) + 0.009 L-Tyrosyl-tRNA(Tyr) + 0.001 Pyridoxal 5'-phosphate + 0.356 ATP => 0.013 TRNA(Met) + 0.001 L-Methionine + 0.001 Formate + 0.713 GDP + 1.069 Phosphate + 1.426 H+ + 0.042 TRNA(Ala) + 0.004 TRNA(Cys) + 0.016 TRNA(Asp) + 0.019 TRNA (Glu) + 0.006 TRNA(Phe) + 0.033 TRNA(Gly) + 0.01 TRNA(His) + 0.021 TRNA(Ile) + 0.009 TRNA(Lys) + 0.035 TRNA(Leu) + 0.01 TRNA Asn C10H17O10PR2 + 0.016 TRNA(Pro) + 0.016 TRNA(Gln) + 0.024 TRNA(Arg) + 0.016 TRNA(Ser) + 0.022 TRNA(Thr) + 0.027 TRNA(Val) + 0.009 TRNA(Trp) + 0.009 TRNA(Tyr) + 0.356 capacity pm_translation + 0.356 ADP + 0.0356 capacity pm_folding + macromolecule b1190 (P29012) in the cytosol. production reaction for b1190 (µmol), no gene assigned.
- 2 macromolecule b1190 (P29012) [cytosol] + 455.753 fwd efficiency ALAR_iso1_enzyme [cytosol] + 331.913 rev efficiency ALAR_iso1_enzyme [cytosol] => 0.712 compartment density for c [cytosol] + 0.712 compartment density for cell [cell]. ALAR_iso1_enzyme concentration (µmol), encoded by dadX.
- 0.001 N-Formylmethionyl-tRNA + 0.609 GTP + 0.915 H2O + 0.026 L-Alanyl-tRNA(Ala) + 0.005 L-Cysteinyl-tRNA(Cys) + 0.011 L-Aspartyl-tRNA(Asp) + 0.018 L-Glutamyl-tRNA(Glu) + 0.012 L-Phenylalanyl-tRNA(Phe) + 0.028 Glycyl-tRNA(Gly) + 0.013 L-Histidyl-tRNA(His) + 0.022 L-Isoleucyl-tRNA(Ile) + 0.004 L-Lysine-tRNA (Lys) + 0.041 L-Leucyl-tRNA(Leu) + 0.006 L-Methionyl-tRNA (Met) + 0.015 L-Asparaginyl-tRNA(Asn) + 0.013 L-Prolyl-tRNA(Pro) + 0.012 L-Glutaminyl-tRNA(Gln) + 0.019 L-Arginyl-tRNA(Arg) + 0.014 L-Seryl-tRNA(Ser) + 0.021 L-Threonyl-tRNA(Thr) + 0.013 L-Valyl-tRNA(Val) + 0.005 L-Tryptophanyl-tRNA(Trp) + 0.006 L-Tyrosyl-tRNA(Tyr) + 0.304 ATP => 0.007 TRNA(Met) + 0.001 L-Methionine + 0.001 Formate + 0.609 GDP + 0.913 Phosphate + 1.218 H+ + 0.026 TRNA(Ala) + 0.005 TRNA(Cys) + 0.011 TRNA(Asp) + 0.018 TRNA (Glu) + 0.012 TRNA(Phe) + 0.028 TRNA(Gly) + 0.013 TRNA(His) + 0.022 TRNA(Ile) + 0.004 TRNA(Lys) + 0.041 TRNA(Leu) + 0.015 TRNA Asn C10H17O10PR2 + 0.013 TRNA(Pro) + 0.012 TRNA(Gln) + 0.019 TRNA(Arg) + 0.014 TRNA(Ser) + 0.021 TRNA(Thr) + 0.013 TRNA(Val) + 0.005 TRNA(Trp) + 0.006 TRNA(Tyr) + 0.304 capacity pm_translation + 0.304 ADP + 0.0304 capacity pm_folding + macromolecule b1192 (P76008) in the cytosol. production reaction for b1192 (µmol), no gene assigned.
- 2 macromolecule b1192 (P76008) [cytosol] + 48.0269 fwd efficiency UM4PCP_enzyme [cytosol] => 0.608 compartment density for c [cytosol] + 0.608 compartment density for cell [cell]. UM4PCP_enzyme concentration (µmol), encoded by ldcA.
- 2 macromolecule b1192 (P76008) [cytosol] + 48.0269 fwd efficiency AGM4PCP_enzyme [cytosol] => 0.608 compartment density for c [cytosol] + 0.608 compartment density for cell [cell]. AGM4PCP_enzyme concentration (µmol), encoded by ldcA.
- 2 macromolecule b1192 (P76008) [cytosol] + 48.0269 fwd efficiency AM4PCP_enzyme [cytosol] => 0.608 compartment density for c [cytosol] + 0.608 compartment density for cell [cell]. AM4PCP_enzyme concentration (µmol), encoded by ldcA.
- 2 macromolecule b1192 (P76008) [cytosol] + 48.0269 fwd efficiency 4PCP_enzyme [cytosol] => 0.608 compartment density for c [cytosol] + 0.608 compartment density for cell [cell]. 4PCP_enzyme concentration (µmol), encoded by ldcA.
- 0.001 N-Formylmethionyl-tRNA [cytosol] + 0.407 GTP [cytosol] + 1.424 H2O [cytosol] + 0.026 L-Alanyl-tRNA(Ala) [cytosol] + 0.001 L-Cysteinyl-tRNA(Cys) [cytosol] + 0.009 L-Aspartyl-tRNA(Asp) [cytosol] + 0.009 L-Glutamyl-tRNA(Glu) [cytosol] + 0.004 L-Phenylalanyl-tRNA(Phe) [cytosol] + 0.014 Glycyl-tRNA(Gly) [cytosol] + 0.003 L-Histidyl-tRNA(His) [cytosol] + 0.013 L-Isoleucyl-tRNA(Ile) [cytosol] + 0.012 L-Lysine-tRNA (Lys) [cytosol] + 0.019 L-Leucyl-tRNA(Leu) [cytosol] + 0.007 L-Methionyl-tRNA (Met) [cytosol] + 0.011 L-Asparaginyl-tRNA(Asn) [cytosol] + 0.013 L-Prolyl-tRNA(Pro) [cytosol] + 0.008 L-Glutaminyl-tRNA(Gln) [cytosol] + 0.01 L-Arginyl-tRNA(Arg) [cytosol] + 0.015 L-Seryl-tRNA(Ser) [cytosol] + 0.007 L-Threonyl-tRNA(Thr) [cytosol] + 0.01 L-Valyl-tRNA(Val) [cytosol] + 0.005 L-Tryptophanyl-tRNA(Trp) [cytosol] + 0.007 L-Tyrosyl-tRNA(Tyr) [cytosol] + 1.015 ATP [cytosol] => 0.008 TRNA(Met) [cytosol] + 0.001 L-Methionine [cytosol] + 0.001 Formate [cytosol] + 0.407 GDP [cytosol] + 1.422 Phosphate [cytosol] + 1.626 H+ [cytosol] + 0.026 TRNA(Ala) [cytosol] + 0.001 TRNA(Cys) [cytosol] + 0.009 TRNA(Asp) [cytosol] + 0.009 TRNA (Glu) [cytosol] + 0.004 TRNA(Phe) [cytosol] + 0.014 TRNA(Gly) [cytosol] + 0.003 TRNA(His) [cytosol] + 0.013 TRNA(Ile) [cytosol] + 0.012 TRNA(Lys) [cytosol] + 0.019 TRNA(Leu) [cytosol] + 0.011 TRNA Asn C10H17O10PR2 [cytosol] + 0.013 TRNA(Pro) [cytosol] + 0.008 TRNA(Gln) [cytosol] + 0.01 TRNA(Arg) [cytosol] + 0.015 TRNA(Ser) [cytosol] + 0.007 TRNA(Thr) [cytosol] + 0.01 TRNA(Val) [cytosol] + 0.005 TRNA(Trp) [cytosol] + 0.007 TRNA(Tyr) [cytosol] + 0.203 capacity pm_translation [cytosol] + 1.015 ADP [cytosol] + 0.0203 capacity pm_folding [cytosol] + 0.203 capacity pm_secretion [cytosol] + macromolecule b1193 (P0C960) [periplasm]. production reaction for b1193 (µmol), no gene assigned.
- macromolecule b1193 (P0C960) [periplasm] + 4.41936 fwd efficiency MLTGY3pp_iso3_enzyme [cytosol] => 0.203 compartment density for p [periplasm] + 0.203 compartment density for cell [cell]. MLTGY3pp_iso3_enzyme concentration (µmol), encoded by emtA.
- macromolecule b1193 (P0C960) [periplasm] + 4.41936 fwd efficiency MLTGY1pp_iso3_enzyme [cytosol] => 0.203 compartment density for p [periplasm] + 0.203 compartment density for cell [cell]. MLTGY1pp_iso3_enzyme concentration (µmol), encoded by emtA.
- macromolecule b1193 (P0C960) [periplasm] + 4.41936 fwd efficiency MLTGY4pp_iso3_enzyme [cytosol] => 0.203 compartment density for p [periplasm] + 0.203 compartment density for cell [cell]. MLTGY4pp_iso3_enzyme concentration (µmol), encoded by emtA.
- macromolecule b1193 (P0C960) [periplasm] + 4.41936 fwd efficiency MLTGY2pp_iso3_enzyme [cytosol] => 0.203 compartment density for p [periplasm] + 0.203 compartment density for cell [cell]. MLTGY2pp_iso3_enzyme concentration (µmol), encoded by emtA.
- 0.001 N-Formylmethionyl-tRNA [cytosol] + 1.131 GTP [cytosol] + 3.958 H2O [cytosol] + 0.051 L-Alanyl-tRNA(Ala) [cytosol] + 0.004 L-Cysteinyl-tRNA(Cys) [cytosol] + 0.036 L-Aspartyl-tRNA(Asp) [cytosol] + 0.03 L-Glutamyl-tRNA(Glu) [cytosol] + 0.018 L-Phenylalanyl-tRNA(Phe) [cytosol] + 0.034 Glycyl-tRNA(Gly) [cytosol] + 0.01 L-Histidyl-tRNA(His) [cytosol] + 0.014 L-Isoleucyl-tRNA(Ile) [cytosol] + 0.032 L-Lysine-tRNA (Lys) [cytosol] + 0.052 L-Leucyl-tRNA(Leu) [cytosol] + 0.016 L-Methionyl-tRNA (Met) [cytosol] + 0.03 L-Asparaginyl-tRNA(Asn) [cytosol] + 0.042 L-Prolyl-tRNA(Pro) [cytosol] + 0.036 L-Glutaminyl-tRNA(Gln) [cytosol] + 0.024 L-Arginyl-tRNA(Arg) [cytosol] + 0.029 L-Seryl-tRNA(Ser) [cytosol] + 0.037 L-Threonyl-tRNA(Thr) [cytosol] + 0.031 L-Valyl-tRNA(Val) [cytosol] + 0.016 L-Tryptophanyl-tRNA(Trp) [cytosol] + 0.023 L-Tyrosyl-tRNA(Tyr) [cytosol] + 2.825 ATP [cytosol] => 0.017 TRNA(Met) [cytosol] + 0.001 L-Methionine [cytosol] + 0.001 Formate [cytosol] + 1.131 GDP [cytosol] + 3.956 Phosphate [cytosol] + 4.522 H+ [cytosol] + 0.051 TRNA(Ala) [cytosol] + 0.004 TRNA(Cys) [cytosol] + 0.036 TRNA(Asp) [cytosol] + 0.03 TRNA (Glu) [cytosol] + 0.018 TRNA(Phe) [cytosol] + 0.034 TRNA(Gly) [cytosol] + 0.01 TRNA(His) [cytosol] + 0.014 TRNA(Ile) [cytosol] + 0.032 TRNA(Lys) [cytosol] + 0.052 TRNA(Leu) [cytosol] + 0.03 TRNA Asn C10H17O10PR2 [cytosol] + 0.042 TRNA(Pro) [cytosol] + 0.036 TRNA(Gln) [cytosol] + 0.024 TRNA(Arg) [cytosol] + 0.029 TRNA(Ser) [cytosol] + 0.037 TRNA(Thr) [cytosol] + 0.031 TRNA(Val) [cytosol] + 0.016 TRNA(Trp) [cytosol] + 0.023 TRNA(Tyr) [cytosol] + 0.565 capacity pm_translation [cytosol] + 2.825 ADP [cytosol] + 0.0565 capacity pm_folding [cytosol] + 0.565 capacity pm_secretion [cytosol] + macromolecule b1197 (P13482) [periplasm]. production reaction for b1197 (µmol), no gene assigned.
- macromolecule b1197 (P13482) [periplasm] + 40.487 fwd efficiency TREHpp_enzyme [cytosol] => 0.565 compartment density for p [periplasm] + 0.565 compartment density for cell [cell]. TREHpp_enzyme concentration (µmol), encoded by treA.
- 0.001 N-Formylmethionyl-tRNA + 0.945 GTP + 1.419 H2O + 0.056 L-Alanyl-tRNA(Ala) + 0.008 L-Cysteinyl-tRNA(Cys) + 0.03 L-Aspartyl-tRNA(Asp) + 0.039 L-Glutamyl-tRNA(Glu) + 0.009 L-Phenylalanyl-tRNA(Phe) + 0.022 Glycyl-tRNA(Gly) + 0.011 L-Histidyl-tRNA(His) + 0.026 L-Isoleucyl-tRNA(Ile) + 0.017 L-Lysine-tRNA (Lys) + 0.062 L-Leucyl-tRNA(Leu) + 0.01 L-Methionyl-tRNA (Met) + 0.012 L-Asparaginyl-tRNA(Asn) + 0.022 L-Prolyl-tRNA(Pro) + 0.026 L-Glutaminyl-tRNA(Gln) + 0.019 L-Arginyl-tRNA(Arg) + 0.029 L-Seryl-tRNA(Ser) + 0.028 L-Threonyl-tRNA(Thr) + 0.033 L-Valyl-tRNA(Val) + 0.002 L-Tryptophanyl-tRNA(Trp) + 0.011 L-Tyrosyl-tRNA(Tyr) + 0.472 ATP => 0.011 TRNA(Met) + 0.001 L-Methionine + 0.001 Formate + 0.945 GDP + 1.417 Phosphate + 1.89 H+ + 0.056 TRNA(Ala) + 0.008 TRNA(Cys) + 0.03 TRNA(Asp) + 0.039 TRNA (Glu) + 0.009 TRNA(Phe) + 0.022 TRNA(Gly) + 0.011 TRNA(His) + 0.026 TRNA(Ile) + 0.017 TRNA(Lys) + 0.062 TRNA(Leu) + 0.012 TRNA Asn C10H17O10PR2 + 0.022 TRNA(Pro) + 0.026 TRNA(Gln) + 0.019 TRNA(Arg) + 0.029 TRNA(Ser) + 0.028 TRNA(Thr) + 0.033 TRNA(Val) + 0.002 TRNA(Trp) + 0.011 TRNA(Tyr) + 0.472 capacity pm_translation + 0.472 ADP + 0.0472 capacity pm_folding + macromolecule b1198 (P37349) in the cytosol. production reaction for b1198 (µmol), no gene assigned.
- 2 macromolecule b1198 (P37349) [cytosol] + 2 macromolecule b1199 (P76014) [cytosol] + 2 macromolecule b1200 (P76015) [cytosol] + 9 macromolecule b2415 (P0AA04) [cytosol] + 4 macromolecule b2416 (P08839) [cytosol] + 72.2462 fwd efficiency DHAPT_enzyme [cytosol] => 5.141 compartment density for c [cytosol] + 5.141 compartment density for cell [cell]. DHAPT_enzyme concentration (µmol), encoded by dhaM and dhaL and dhaK and ptsH and ptsI.
- 0.001 N-Formylmethionyl-tRNA + 0.421 GTP + 0.633 H2O + 0.022 L-Alanyl-tRNA(Ala) + 0.002 L-Cysteinyl-tRNA(Cys) + 0.011 L-Aspartyl-tRNA(Asp) + 0.013 L-Glutamyl-tRNA(Glu) + 0.008 L-Phenylalanyl-tRNA(Phe) + 0.019 Glycyl-tRNA(Gly) + 0.002 L-Histidyl-tRNA(His) + 0.011 L-Isoleucyl-tRNA(Ile) + 0.008 L-Lysine-tRNA (Lys) + 0.019 L-Leucyl-tRNA(Leu) + 0.01 L-Methionyl-tRNA (Met) + 0.005 L-Asparaginyl-tRNA(Asn) + 0.006 L-Prolyl-tRNA(Pro) + 0.011 L-Glutaminyl-tRNA(Gln) + 0.012 L-Arginyl-tRNA(Arg) + 0.021 L-Seryl-tRNA(Ser) + 0.013 L-Threonyl-tRNA(Thr) + 0.012 L-Valyl-tRNA(Val) + 0.002 L-Tryptophanyl-tRNA(Trp) + 0.003 L-Tyrosyl-tRNA(Tyr) + 0.001 Magnesium + 0.21 ATP => 0.011 TRNA(Met) + 0.001 L-Methionine + 0.001 Formate + 0.421 GDP + 0.631 Phosphate + 0.842 H+ + 0.022 TRNA(Ala) + 0.002 TRNA(Cys) + 0.011 TRNA(Asp) + 0.013 TRNA (Glu) + 0.008 TRNA(Phe) + 0.019 TRNA(Gly) + 0.002 TRNA(His) + 0.011 TRNA(Ile) + 0.008 TRNA(Lys) + 0.019 TRNA(Leu) + 0.005 TRNA Asn C10H17O10PR2 + 0.006 TRNA(Pro) + 0.011 TRNA(Gln) + 0.012 TRNA(Arg) + 0.021 TRNA(Ser) + 0.013 TRNA(Thr) + 0.012 TRNA(Val) + 0.002 TRNA(Trp) + 0.003 TRNA(Tyr) + 0.21 capacity pm_translation + 0.21 ADP + 0.021 capacity pm_folding + macromolecule b1199 (P76014) in the cytosol. production reaction for b1199 (µmol), no gene assigned.
- 0.001 N-Formylmethionyl-tRNA + 0.713 GTP + 1.071 H2O + 0.03 L-Alanyl-tRNA(Ala) + 0.007 L-Cysteinyl-tRNA(Cys) + 0.026 L-Aspartyl-tRNA(Asp) + 0.019 L-Glutamyl-tRNA(Glu) + 0.009 L-Phenylalanyl-tRNA(Phe) + 0.038 Glycyl-tRNA(Gly) + 0.009 L-Histidyl-tRNA(His) + 0.017 L-Isoleucyl-tRNA(Ile) + 0.014 L-Lysine-tRNA (Lys) + 0.04 L-Leucyl-tRNA(Leu) + 0.007 L-Methionyl-tRNA (Met) + 0.013 L-Asparaginyl-tRNA(Asn) + 0.015 L-Prolyl-tRNA(Pro) + 0.016 L-Glutaminyl-tRNA(Gln) + 0.013 L-Arginyl-tRNA(Arg) + 0.018 L-Seryl-tRNA(Ser) + 0.026 L-Threonyl-tRNA(Thr) + 0.026 L-Valyl-tRNA(Val) + 0.004 L-Tryptophanyl-tRNA(Trp) + 0.009 L-Tyrosyl-tRNA(Tyr) + 0.356 ATP => 0.008 TRNA(Met) + 0.001 L-Methionine + 0.001 Formate + 0.713 GDP + 1.069 Phosphate + 1.426 H+ + 0.03 TRNA(Ala) + 0.007 TRNA(Cys) + 0.026 TRNA(Asp) + 0.019 TRNA (Glu) + 0.009 TRNA(Phe) + 0.038 TRNA(Gly) + 0.009 TRNA(His) + 0.017 TRNA(Ile) + 0.014 TRNA(Lys) + 0.04 TRNA(Leu) + 0.013 TRNA Asn C10H17O10PR2 + 0.015 TRNA(Pro) + 0.016 TRNA(Gln) + 0.013 TRNA(Arg) + 0.018 TRNA(Ser) + 0.026 TRNA(Thr) + 0.026 TRNA(Val) + 0.004 TRNA(Trp) + 0.009 TRNA(Tyr) + 0.356 capacity pm_translation + 0.356 ADP + 0.0356 capacity pm_folding + macromolecule b1200 (P76015) in the cytosol. production reaction for b1200 (µmol), no gene assigned.
- 0.001 N-Formylmethionyl-tRNA [cytosol] + 1.119 GTP [cytosol] + 1.68 H2O [cytosol] + 0.069 L-Alanyl-tRNA(Ala) [cytosol] + 0.006 L-Cysteinyl-tRNA(Cys) [cytosol] + 0.02 L-Aspartyl-tRNA(Asp) [cytosol] + 0.013 L-Glutamyl-tRNA(Glu) [cytosol] + 0.027 L-Phenylalanyl-tRNA(Phe) [cytosol] + 0.051 Glycyl-tRNA(Gly) [cytosol] + 0.01 L-Histidyl-tRNA(His) [cytosol] + 0.048 L-Isoleucyl-tRNA(Ile) [cytosol] + 0.012 L-Lysine-tRNA (Lys) [cytosol] + 0.082 L-Leucyl-tRNA(Leu) [cytosol] + 0.021 L-Methionyl-tRNA (Met) [cytosol] + 0.011 L-Asparaginyl-tRNA(Asn) [cytosol] + 0.03 L-Prolyl-tRNA(Pro) [cytosol] + 0.014 L-Glutaminyl-tRNA(Gln) [cytosol] + 0.027 L-Arginyl-tRNA(Arg) [cytosol] + 0.028 L-Seryl-tRNA(Ser) [cytosol] + 0.026 L-Threonyl-tRNA(Thr) [cytosol] + 0.05 L-Valyl-tRNA(Val) [cytosol] + 0.007 L-Tryptophanyl-tRNA(Trp) [cytosol] + 0.007 L-Tyrosyl-tRNA(Tyr) [cytosol] + 0.559 ATP [cytosol] => 0.022 TRNA(Met) [cytosol] + 0.001 L-Methionine [cytosol] + 0.001 Formate [cytosol] + 1.119 GDP [cytosol] + 1.678 Phosphate [cytosol] + 2.238 H+ [cytosol] + 0.069 TRNA(Ala) [cytosol] + 0.006 TRNA(Cys) [cytosol] + 0.02 TRNA(Asp) [cytosol] + 0.013 TRNA (Glu) [cytosol] + 0.027 TRNA(Phe) [cytosol] + 0.051 TRNA(Gly) [cytosol] + 0.01 TRNA(His) [cytosol] + 0.048 TRNA(Ile) [cytosol] + 0.012 TRNA(Lys) [cytosol] + 0.082 TRNA(Leu) [cytosol] + 0.011 TRNA Asn C10H17O10PR2 [cytosol] + 0.03 TRNA(Pro) [cytosol] + 0.014 TRNA(Gln) [cytosol] + 0.027 TRNA(Arg) [cytosol] + 0.028 TRNA(Ser) [cytosol] + 0.026 TRNA(Thr) [cytosol] + 0.05 TRNA(Val) [cytosol] + 0.007 TRNA(Trp) [cytosol] + 0.007 TRNA(Tyr) [cytosol] + 0.559 capacity pm_translation [cytosol] + 0.559 ADP [cytosol] + 0.0559 capacity pm_folding [cytosol] + macromolecule b1206 (P0AFR2) [inner membrane]. production reaction for b1206 (µmol), no gene assigned.
- macromolecule b1206 (P0AFR2) [inner membrane] + 15.84 fwd efficiency SUCCt1pp_enzyme [cytosol] + 15.84 rev efficiency SUCCt1pp_enzyme [cytosol] => 0.559 compartment density for im [inner membrane] + 0.559 compartment density for cell [cell]. SUCCt1pp_enzyme concentration (µmol), encoded by dauA.
- macromolecule b1206 (P0AFR2) [inner membrane] + 15.84 fwd efficiency ASPtpp_enzyme [cytosol] + 15.84 rev efficiency ASPtpp_enzyme [cytosol] => 0.559 compartment density for im [inner membrane] + 0.559 compartment density for cell [cell]. ASPtpp_enzyme concentration (µmol), encoded by dauA.
- macromolecule b1206 (P0AFR2) [inner membrane] + 15.84 fwd efficiency FUMt1pp_enzyme [cytosol] + 15.84 rev efficiency FUMt1pp_enzyme [cytosol] => 0.559 compartment density for im [inner membrane] + 0.559 compartment density for cell [cell]. FUMt1pp_enzyme concentration (µmol), encoded by dauA.
- 0.001 N-Formylmethionyl-tRNA + 0.631 GTP + 0.948 H2O + 0.033 L-Alanyl-tRNA(Ala) + 0.004 L-Cysteinyl-tRNA(Cys) + 0.026 L-Aspartyl-tRNA(Asp) + 0.014 L-Glutamyl-tRNA(Glu) + 0.011 L-Phenylalanyl-tRNA(Phe) + 0.02 Glycyl-tRNA(Gly) + 0.004 L-Histidyl-tRNA(His) + 0.025 L-Isoleucyl-tRNA(Ile) + 0.008 L-Lysine-tRNA (Lys) + 0.026 L-Leucyl-tRNA(Leu) + 0.01 L-Methionyl-tRNA (Met) + 0.017 L-Asparaginyl-tRNA(Asn) + 0.013 L-Prolyl-tRNA(Pro) + 0.008 L-Glutaminyl-tRNA(Gln) + 0.025 L-Arginyl-tRNA(Arg) + 0.019 L-Seryl-tRNA(Ser) + 0.014 L-Threonyl-tRNA(Thr) + 0.034 L-Valyl-tRNA(Val) + 0.004 L-Tyrosyl-tRNA(Tyr) + 0.002 Magnesium + 0.315 ATP => 0.011 TRNA(Met) + 0.001 L-Methionine + 0.001 Formate + 0.631 GDP + 0.946 Phosphate + 1.262 H+ + 0.033 TRNA(Ala) + 0.004 TRNA(Cys) + 0.026 TRNA(Asp) + 0.014 TRNA (Glu) + 0.011 TRNA(Phe) + 0.02 TRNA(Gly) + 0.004 TRNA(His) + 0.025 TRNA(Ile) + 0.008 TRNA(Lys) + 0.026 TRNA(Leu) + 0.017 TRNA Asn C10H17O10PR2 + 0.013 TRNA(Pro) + 0.008 TRNA(Gln) + 0.025 TRNA(Arg) + 0.019 TRNA(Ser) + 0.014 TRNA(Thr) + 0.034 TRNA(Val) + 0.004 TRNA(Tyr) + 0.315 capacity pm_translation + 0.315 ADP + 0.0315 capacity pm_folding + macromolecule b1207 (P0A717) in the cytosol. production reaction for b1207 (µmol), no gene assigned.
- 6 macromolecule b1207 (P0A717) [cytosol] + 112.606 fwd efficiency PRPPS_enzyme [cytosol] + 101.346 rev efficiency PRPPS_enzyme [cytosol] => 1.89 compartment density for c [cytosol] + 1.89 compartment density for cell [cell]. PRPPS_enzyme concentration (µmol), encoded by prs.
- 0.001 N-Formylmethionyl-tRNA + 0.567 GTP + 0.852 H2O + 0.026 L-Alanyl-tRNA(Ala) + 0.004 L-Cysteinyl-tRNA(Cys) + 0.016 L-Aspartyl-tRNA(Asp) + 0.02 L-Glutamyl-tRNA(Glu) + 0.011 L-Phenylalanyl-tRNA(Phe) + 0.025 Glycyl-tRNA(Gly) + 0.006 L-Histidyl-tRNA(His) + 0.012 L-Isoleucyl-tRNA(Ile) + 0.009 L-Lysine-tRNA (Lys) + 0.036 L-Leucyl-tRNA(Leu) + 0.006 L-Methionyl-tRNA (Met) + 0.009 L-Asparaginyl-tRNA(Asn) + 0.018 L-Prolyl-tRNA(Pro) + 0.007 L-Glutaminyl-tRNA(Gln) + 0.017 L-Arginyl-tRNA(Arg) + 0.015 L-Seryl-tRNA(Ser) + 0.017 L-Threonyl-tRNA(Thr) + 0.019 L-Valyl-tRNA(Val) + 0.005 L-Tryptophanyl-tRNA(Trp) + 0.005 L-Tyrosyl-tRNA(Tyr) + 0.283 ATP => 0.007 TRNA(Met) + 0.001 L-Methionine + 0.001 Formate + 0.567 GDP + 0.85 Phosphate + 1.134 H+ + 0.026 TRNA(Ala) + 0.004 TRNA(Cys) + 0.016 TRNA(Asp) + 0.02 TRNA (Glu) + 0.011 TRNA(Phe) + 0.025 TRNA(Gly) + 0.006 TRNA(His) + 0.012 TRNA(Ile) + 0.009 TRNA(Lys) + 0.036 TRNA(Leu) + 0.009 TRNA Asn C10H17O10PR2 + 0.018 TRNA(Pro) + 0.007 TRNA(Gln) + 0.017 TRNA(Arg) + 0.015 TRNA(Ser) + 0.017 TRNA(Thr) + 0.019 TRNA(Val) + 0.005 TRNA(Trp) + 0.005 TRNA(Tyr) + 0.283 capacity pm_translation + 0.283 ADP + 0.0283 capacity pm_folding + macromolecule b1208 (P62615) in the cytosol. production reaction for b1208 (µmol), no gene assigned.
- 2 macromolecule b1208 (P62615) [cytosol] + 3.83733 fwd efficiency CDPMEK_enzyme [cytosol] => 0.566 compartment density for c [cytosol] + 0.566 compartment density for cell [cell]. CDPMEK_enzyme concentration (µmol), encoded by ispE.
- 0.001 N-Formylmethionyl-tRNA + 0.837 GTP + 1.257 H2O + 0.05 L-Alanyl-tRNA(Ala) + 0.003 L-Cysteinyl-tRNA(Cys) + 0.025 L-Aspartyl-tRNA(Asp) + 0.034 L-Glutamyl-tRNA(Glu) + 0.007 L-Phenylalanyl-tRNA(Phe) + 0.018 Glycyl-tRNA(Gly) + 0.009 L-Histidyl-tRNA(His) + 0.024 L-Isoleucyl-tRNA(Ile) + 0.018 L-Lysine-tRNA (Lys) + 0.052 L-Leucyl-tRNA(Leu) + 0.01 L-Methionyl-tRNA (Met) + 0.013 L-Asparaginyl-tRNA(Asn) + 0.01 L-Prolyl-tRNA(Pro) + 0.025 L-Glutaminyl-tRNA(Gln) + 0.03 L-Arginyl-tRNA(Arg) + 0.032 L-Seryl-tRNA(Ser) + 0.018 L-Threonyl-tRNA(Thr) + 0.03 L-Valyl-tRNA(Val) + 0.004 L-Tryptophanyl-tRNA(Trp) + 0.006 L-Tyrosyl-tRNA(Tyr) + 0.418 ATP => 0.011 TRNA(Met) + 0.001 L-Methionine + 0.001 Formate + 0.837 GDP + 1.255 Phosphate + 1.674 H+ + 0.05 TRNA(Ala) + 0.003 TRNA(Cys) + 0.025 TRNA(Asp) + 0.034 TRNA (Glu) + 0.007 TRNA(Phe) + 0.018 TRNA(Gly) + 0.009 TRNA(His) + 0.024 TRNA(Ile) + 0.018 TRNA(Lys) + 0.052 TRNA(Leu) + 0.013 TRNA Asn C10H17O10PR2 + 0.01 TRNA(Pro) + 0.025 TRNA(Gln) + 0.03 TRNA(Arg) + 0.032 TRNA(Ser) + 0.018 TRNA(Thr) + 0.03 TRNA(Val) + 0.004 TRNA(Trp) + 0.006 TRNA(Tyr) + 0.418 capacity pm_translation + 0.418 ADP + 0.0418 capacity pm_folding + macromolecule b1210 (P0A6X1) in the cytosol. production reaction for b1210 (µmol), no gene assigned.
- 2 macromolecule b1210 (P0A6X1) [cytosol] + 154.218 fwd efficiency GLUTRR_enzyme [cytosol] => 0.836 compartment density for c [cytosol] + 0.836 compartment density for cell [cell]. GLUTRR_enzyme concentration (µmol), encoded by hemA.